AGORA2 Escherichia coli 201600 1: Ascorbate and aldarate metabolism
Organism: Escherichia coli 201600 1
8 reactions and 15 genes.

1. 2-Dehydro-3-deoxy-L-arabinonate hydro-lyase, EC 4.2.1.43
   2-Dehydro-3-deoxy-L-pentonate => 2,5-Dioxopentanoate + H2O  (cytosol)
   Genes: EC2016001_RS14260 or WP_000048190.1

2. L-ascorbate 6-phosphate lactonase, EC 3.1.1.-
   L-ascorbate-6-phosphate + H2O => 3-keto-L-gulonate-6-phosphate + H+  (cytosol)
   Genes: EC2016001_RS01040 or EC2016001_RS01035

3. galactarate dehydratase, EC 4.2.1.42
   D-Galactarate => 5-Dehydro-4-deoxy-D-glucarate + H2O  (cytosol)
   Genes: (WP_001273753.1 or EC2016001_RS19995) or (EC2016001_RS14200 or WP_001226573.1 or WP_001459898.1 or EC2016001_RS23570 or EC2016001_RS14125)

4. 5-dehydro-4-deoxyglucarate aldolase, EC 4.1.2.20
   5-Dehydro-4-deoxy-D-glucarate => 2-Hydroxy-3-oxopropanoate + Pyruvate  (cytosol)
   Genes: EC2016001_RS19985

5. 2-dehydro-3-deoxyglucarate aldolase (EC 4.1.2.20)
   2-Hydroxy-3-oxopropanoate + Pyruvate <=> 2-Dehydro-3-deoxy-D-glucarate  (cytosol)
   Genes: EC2016001_RS19985

6. glucarate dehydratase, EC 4.2.1.40
   D-glucarate(2-) => 5-Dehydro-4-deoxy-D-glucarate + H2O  (cytosol)
   Genes: WP_000098255.1 or EC2016001_RS18155

7. D-glucarate hydro-lyase, EC 4.2.1.40
   D-glucarate(2-) => 2-Dehydro-3-deoxy-D-glucarate + H2O  (cytosol)
   Genes: WP_000098255.1 or EC2016001_RS18155

8. L-Gulono-1,4-lactone lactonohydrolase
   L-gulono-1,4-lactone + H2O <=> L-gulonate + H+  (cytosol)
   Genes: WP_000152927.1

Genes: EC2016001_RS14260, WP_000048190.1, EC2016001_RS19985, EC2016001_RS01040, EC2016001_RS01035, WP_001273753.1, EC2016001_RS19995, EC2016001_RS14200, WP_001226573.1, WP_001459898.1, EC2016001_RS23570, EC2016001_RS14125, WP_000098255.1, EC2016001_RS18155, WP_000152927.1